BIN_10_SEED_model (joshamilton/Hamilton_acI_2017): Reactions with no subsystem
Organism: an organism or community that the file does not name
157 reactions and 148 genes.

1. aminopeptidase
   H+ + H2O + met-L-ala-L <-> L-Methionine + L-Alanine  (cytosol_0)
   Genes: BIN_10_CDS_1113 or (BIN_10_CDS_1416 or BIN_10_CDS_2119) or (BIN_10_CDS_472 or BIN_10_CDS_473)

2. aminopeptidase
   H2O + ala-L-Thr-L <-> L-Threonine + L-Alanine  (cytosol_0)
   Genes: (BIN_10_CDS_472 or BIN_10_CDS_473) or BIN_10_CDS_1113 or (BIN_10_CDS_1416 or BIN_10_CDS_2119)

3. aminopeptidase
   H2O + ala-L-glu-L <-> L-Glutamate + L-Alanine  (cytosol_0)
   Genes: (BIN_10_CDS_472 or BIN_10_CDS_473) or BIN_10_CDS_1113 or (BIN_10_CDS_1416 or BIN_10_CDS_2119)

4. aminopeptidase
   H2O + gly-glu-L <-> L-Glutamate + Glycine  (cytosol_0)
   Genes: (BIN_10_CDS_472 or BIN_10_CDS_473) or BIN_10_CDS_1113 or (BIN_10_CDS_1416 or BIN_10_CDS_2119)

5. 4-Hydroxy-L-glutamate:2-oxoglutarate aminotransferase, EC 2.6.1.23
   4-Hydroxy-L-glutamate + 2-Oxoglutarate <-> 4-Hydroxy-2-oxoglutarate + L-Glutamate  (cytosol_0)
   Genes: BIN_10_CDS_1996 or BIN_10_CDS_1686

6. 10-Formyltetrahydrofolate:L-glutamate ligase (ADP-forming), EC 6.3.2.17
   10-Formyltetrahydrofolate + ATP + L-Glutamate -> H+ + Phosphate + ADP + 10-Formyl-THF-L-glutamate  (cytosol_0)
   Genes: BIN_10_CDS_2061 and BIN_10_CDS_2061

7. GramNegativeBiomass auto biomass
   0.010648 Dianteisoheptadecanoylphosphatidylglycerol + 0.00309647 FAD + 0.00309647 2-Demethylmenaquinone 8 + 0.241799 L-Isoleucine + 0.50987 Glycine + 0.010648 Diisoheptadecanoylphosphatidylethanolamine + 0.00309647 NADP + 0.427934 L-Alanine + Protein biosynthesis + 0.0761465 L-Cysteine + 0.010648 Diisoheptadecanoylphosphatidylglycerol + 0.00309647 Zn2+ + 0.0250106 core oligosaccharide lipid A + 35.5403 H2O + 0.127801 L-Methionine + 0.154519 L-Phenylalanine + 0.0160207 dGTP + 0.0250106 Peptidoglycan polymer (n subunits) + 0.120677 L-Tyrosine + 0.00309647 CoA + 0.010648 Dianteisoheptadecanoylphosphatidylethanolamine + 0.00309647 Siroheme + 0.135407 GTP + 0.00309647 Cl- + 0.00309647 5-Methyltetrahydrofolate + 0.184355 L-Proline + 0.0908319 UTP + 0.00309647 Tetrahydrofolate + 0.00309647 Cu2+ + 0.352233 L-Valine + 0.010648 Stearoylcardiolipin (B. subtilis) + 0.00309647 10-Formyltetrahydrofolate + 0.375389 L-Leucine + 0.00309647 Spermidine + 0.00309647 Mn2+ + 0.00309647 Mg + 0.200831 L-Aspartate + 0.211073 L-Threonine + 0.285438 L-Lysine + 0.00309647 Putrescine + 0.00309647 Sulfate + 0.010648 Phosphatidylglycerol dioctadecanoyl + 0.010648 Isoheptadecanoylcardiolipin (B. subtilis) + 0.0792636 L-Histidine + 0.0472019 L-Tryptophan + RNA transcription + 0.00309647 TPP + 0.200831 L-Asparagine + 0.0250106 Bactoprenyl diphosphate + 0.179456 L-Serine + 0.219088 L-Glutamine + DNA replication + 0.00309647 Riboflavin + 0.00309647 Ca2+ + 0.0160207 dCTP + 0.00309647 Fe2+ + 0.010648 Anteisoheptadecanoylcardiolipin (B. subtilis) + 0.00309647 GSH + 0.00309647 Pyridoxal phosphate + 0.00309647 NAD + 0.00309647 Calomide + 0.00309647 Menaquinone 8 + 0.0160207 TTP + 0.00309647 Co2+ + 0.00309647 K+ + 0.0160207 dATP + 0.00309647 Ubiquinone-8 + 40.1102 ATP + 0.00309647 fe3 + 0.00309647 ACP + 0.00309647 S-Adenosyl-L-methionine + 0.0841036 CTP + 0.010648 phosphatidylethanolamine dioctadecanoyl + 0.246697 L-Arginine + 0.00309647 Heme + 0.219088 L-Glutamate -> 40 ADP + 0.0250106 Peptidoglycan polymer (n-1 subunits) + 0.00309647 Dimethylbenzimidazole + 40 H+ + 0.00309647 Cobinamide + 0.00309647 apo-ACP + Biomass + 0.484601 PPi + 39.9969 Phosphate  (cytosol_0)

8. Peptidoglycan subunit synthesis
   Peptidoglycan polymer (n-1 subunits) + Undecaprenyl-diphospho-N-acetylmuramoyl--N-acetylglucosamine-L-ala-D-glu-meso-2-6-diaminopimeloyl-D-ala-D-ala <-> Bactoprenyl diphosphate + Peptidoglycan polymer (n subunits)  (cytosol_0)
   Genes: BIN_10_CDS_1764

9. aminopeptidase, EC 3.4.13.18
   gly-asp-L + H2O <-> L-Aspartate + Glycine  (cytosol_0)
   Genes: (BIN_10_CDS_472 or BIN_10_CDS_473) or BIN_10_CDS_1113 or (BIN_10_CDS_1416 or BIN_10_CDS_2119)

10. Gly-Cys aminopeptidase, EC 3.4.11.2
   Gly-Cys + H2O <-> L-Cysteine + Glycine  (cytosol_0)
   Genes: (BIN_10_CDS_472 or BIN_10_CDS_473) or BIN_10_CDS_1113 or (BIN_10_CDS_1416 or BIN_10_CDS_2119)

11. aminopeptidase
   gly-asn-L + H2O <-> L-Asparagine + Glycine  (cytosol_0)
   Genes: (BIN_10_CDS_472 or BIN_10_CDS_473) or BIN_10_CDS_1113 or (BIN_10_CDS_1416 or BIN_10_CDS_2119)

12. Gly-Leu aminopeptidase, EC 3.4.11.2
   Gly-Leu + H2O <-> L-Leucine + Glycine  (cytosol_0)
   Genes: (BIN_10_CDS_472 or BIN_10_CDS_473) or BIN_10_CDS_1113 or (BIN_10_CDS_1416 or BIN_10_CDS_2119)

13. aminopeptidase, EC 3.4.13.18
   H2O + L-alanylglycine <-> L-Alanine + Glycine  (cytosol_0)
   Genes: (BIN_10_CDS_472 or BIN_10_CDS_473) or BIN_10_CDS_1113 or (BIN_10_CDS_1416 or BIN_10_CDS_2119)

14. aminopeptidase, EC 3.4.13.18
   H2O + Gly-Gln <-> L-Glutamine + Glycine  (cytosol_0)
   Genes: (BIN_10_CDS_472 or BIN_10_CDS_473) or BIN_10_CDS_1113 or (BIN_10_CDS_1416 or BIN_10_CDS_2119)

15. Gly-Phe aminopeptidase, EC 3.4.11.2
   Gly-Phe + H2O <-> L-Phenylalanine + Glycine  (cytosol_0)
   Genes: (BIN_10_CDS_472 or BIN_10_CDS_473) or BIN_10_CDS_1113 or (BIN_10_CDS_1416 or BIN_10_CDS_2119)

16. Gly-Try aminopeptidase, EC 3.4.11.2
   H2O + Gly-Tyr <-> L-Tyrosine + Glycine  (cytosol_0)
   Genes: (BIN_10_CDS_472 or BIN_10_CDS_473) or BIN_10_CDS_1113 or (BIN_10_CDS_1416 or BIN_10_CDS_2119)

17. aminopeptidase, EC 3.4.13.18
   Gly-Met + H2O <-> L-Methionine + Glycine  (cytosol_0)
   Genes: (BIN_10_CDS_472 or BIN_10_CDS_473) or BIN_10_CDS_1113 or (BIN_10_CDS_1416 or BIN_10_CDS_2119)

18. thiazole phosphate synthesis
   ATP + 1-deoxy-D-xylulose5-phosphate + L-Tyrosine + L-Cysteine -> 4-Hydroxy-benzylalcohol + AMP + 4-Methyl-5--2-phosphoethyl-thiazole + L-Alanine + H2O + CO2 + PPi  (cytosol_0)
   Genes: unknown genes and (BIN_10_CDS_1264 or BIN_10_CDS_2129) and unknown genes

19. aminopeptidase, EC 3.4.13.18
   H2O + ala-L-asp-L <-> L-Aspartate + L-Alanine  (cytosol_0)
   Genes: (BIN_10_CDS_472 or BIN_10_CDS_473) or BIN_10_CDS_1113 or (BIN_10_CDS_1416 or BIN_10_CDS_2119)

20. aminopeptidase, EC 3.4.13.18
   H2O + Ala-His <-> L-Histidine + L-Alanine  (cytosol_0)
   Genes: (BIN_10_CDS_472 or BIN_10_CDS_473) or BIN_10_CDS_1113 or (BIN_10_CDS_1416 or BIN_10_CDS_2119)

21. aminopeptidase, EC 3.4.13.18
   H2O + Ala-Gln <-> L-Glutamine + L-Alanine  (cytosol_0)
   Genes: (BIN_10_CDS_472 or BIN_10_CDS_473) or BIN_10_CDS_1113 or (BIN_10_CDS_1416 or BIN_10_CDS_2119)

22. Lactose galactohydrolase, EC 3.2.1.108
   H2O + LACT <-> D-Glucose + Galactose  (cytosol_0)
   Genes: BIN_10_CDS_1504

23. beta-glucosidase (methyl-alpha-D-glucoside), EC 3.2.1.21
   H2O + alpha-Methyl-D-glucoside <-> D-Glucose + Methanol  (cytosol_0)
   Genes: BIN_10_CDS_1708

24. xylose isomerase, EC 5.3.1.5
   D-Glucose <-> D-Fructose  (cytosol_0)
   Genes: BIN_10_CDS_1710

25. beta-glucosidase, EC 3.2.1.21
   beta-Methylglucoside + H2O <-> D-Glucose + Methanol  (cytosol_0)
   Genes: BIN_10_CDS_1708

26. isopentadecanoyl-lipoteichoic acid synthesis (n=24), linked, glucose substituted, EC 2.4.1.52
   Isopentadecanoyllipoteichoic acid (n=24), linked, unsubstituted + 24 UDP-glucose <-> Isopentadecanoyllipoteichoic acid (n=24), linked, glucose substituted + 24 UDP  (cytosol_0)
   Genes: BIN_10_CDS_1159

27. 2-Methylpropanoyl-CoA:oxygen 2,3-oxidoreductase, EC 1.3.99.2
   2 Isobutyryl-CoA + O2 -> 2 Methacrylyl-CoA + 2 H2O  (cytosol_0)
   Genes: BIN_10_CDS_1676

28. aldehyde dehydrogenase (glyoxylate, NAD)
   H2O + Glyoxalate + NAD <-> 2 H+ + Oxalate + NADH  (cytosol_0)
   Genes: BIN_10_CDS_1629 or BIN_10_CDS_1630 or BIN_10_CDS_1346

29. 10-methyl-3-oxo-undecanoyl-ACP:NADP+ oxidoreductase, EC 1.1.1.0
   H+ + 10-methyl-3-oxo-undecanoyl-ACP + NADPH <-> NADP + 10-methyl-3-hydroxy-undecanoyl-ACP  (cytosol_0)
   Genes: BIN_10_CDS_1707

30. 10-methyl-3-oxo-dodecanoyl-ACP:NADP+ oxidoreductase, EC 1.1.1.0
   H+ + 10-methyl-3-oxo-dodecanoyl-ACP + NADPH <-> 10-methyl-3-hydroxy-dodecanoyl-ACP + NADP  (cytosol_0)
   Genes: BIN_10_CDS_1707

31. Poly(glycerol-phosphate) alpha-glucosyltransferase, EC 2.4.1.52
   Prenol-45n teichoic acid + 45 UDP-glucose <-> 45 UDP + Prenol-45n teichoic acid-glucose substituted  (cytosol_0)
   Genes: BIN_10_CDS_1159

32. 2-Methyl-3-oxopropanoate:NAD+ oxidoreductase (CoA-propanoylating), EC 1.2.1.27
   3-Oxo-2-methylpropanoate + NAD + CoA <-> Propionyl-CoA + CO2 + NADH  (cytosol_0)
   Genes: BIN_10_CDS_2008

33. NAD kinase (dTTP), EC 2.7.1.23
   TTP + NAD <-> NADP + dTDP  (cytosol_0)
   Genes: BIN_10_CDS_1492

34. 12-methyl-3-oxo-tetra-decanoyl-ACP:NADP+ oxidoreductase, EC 1.1.1.0
   H+ + 12-methyl-3-oxo-tetra-decanoyl-ACP + NADPH <-> 12-methyl-3-hydroxy-tetra-decanoyl-ACP + NADP  (cytosol_0)
   Genes: BIN_10_CDS_1707

35. myristoyl-lipoteichoic acid synthesis (n=24), linked, N-acetylglucosamine substituted, EC 2.7.8.-
   Myristoyllipoteichoic acid (n=24), linked, unsubstituted + 24 UDP-N-acetylglucosamine <-> 24 UDP + Myristoyllipoteichoic acid (n=24), linked, N-acetyl-D-glucosamine  (cytosol_0)
   Genes: BIN_10_CDS_2051

36. FACOAL150(ISO), EC 6.2.1.3
   H+ + ATP + CoA + fa3 -> AMP + PPi + fa3coa  (cytosol_0)
   Genes: BIN_10_CDS_1163 or BIN_10_CDS_1162

37. isopentadecanoyl-1-acylglycerol-3-phosphate O-acyltransferase, EC 2.3.1.51
   1-isopentadecanoyl-sn-glycerol 3-phosphate + fa3coa -> 1,2-diisopentadecanoyl-sn-glycerol 3-phosphate + CoA  (cytosol_0)
   Genes: BIN_10_CDS_2111 or BIN_10_CDS_1167 or BIN_10_CDS_1742

38. isopentadecanoyl-phosphatidate cytidylyltransferase, EC 2.7.7.41
   1,2-diisopentadecanoyl-sn-glycerol 3-phosphate + CTP <-> PPi + CDP-1,2-diisopentadecanoylglycerol  (cytosol_0)
   Genes: BIN_10_CDS_1914

39. isopentadecanoyl-CDPdiacylglycerol:sn-glycerol-3-phosphate 3-phosphatidyltransferase, EC 2.7.8.5
   Glycerol-3-phosphate + CDP-1,2-diisopentadecanoylglycerol <-> Diisopentadecanoylphosphatidylglycerophosphate + CMP  (cytosol_0)
   Genes: BIN_10_CDS_1481 or BIN_10_CDS_1403 or BIN_10_CDS_2211

40. Undecaprenyl-diphospho-N-acetylmuramoyl-(N-acetylglucosamine)-, EC 6.3.1.2
   ATP + NH3 + Undecaprenyl-diphospho-N-acetylmuramoyl--N-acetylglucosamine-L-ala-D-glu-meso-2-6-diaminopimeloyl-D-ala-D-ala -> H+ + Phosphate + Undecaprenyl-diphospho-N-acetylmuramoyl-(N-acetylglucosamine)-L-alanyl-D-glutaminyl-meso-2,6-diaminopimeloyl-D-alanyl-D-alanine + ADP  (cytosol_0)
   Genes: BIN_10_CDS_1176 or BIN_10_CDS_2108

41. Protein biosynthesis
   -> Protein biosynthesis  (cytosol_0)
   Genes: BIN_10_CDS_1876 and BIN_10_CDS_1369 and BIN_10_CDS_1370 and unknown gene and (BIN_10_CDS_1364 or BIN_10_CDS_1363) and BIN_10_CDS_1768 and (BIN_10_CDS_1299 or BIN_10_CDS_1298 or BIN_10_CDS_1431) and BIN_10_CDS_1366 and unknown genes and BIN_10_CDS_1328 and BIN_10_CDS_2214 and BIN_10_CDS_1771 and BIN_10_CDS_1602 and BIN_10_CDS_1287 and BIN_10_CDS_1438 and unknown gene and BIN_10_CDS_1813 and BIN_10_CDS_1918 and unknown gene and BIN_10_CDS_1795 and BIN_10_CDS_1603 and BIN_10_CDS_1293 and BIN_10_CDS_1270 and unknown gene and BIN_10_CDS_1372 and BIN_10_CDS_2164 and BIN_10_CDS_2193 and BIN_10_CDS_1790 and unknown genes and BIN_10_CDS_1789 and BIN_10_CDS_1319 and BIN_10_CDS_1737 and BIN_10_CDS_1606 and unknown gene and BIN_10_CDS_1605 and BIN_10_CDS_1614 and BIN_10_CDS_1796 and unknown genes and BIN_10_CDS_1766 and unknown gene and BIN_10_CDS_1361 and BIN_10_CDS_1254 and BIN_10_CDS_1439 and BIN_10_CDS_1669 and unknown gene and (BIN_10_CDS_1368 or BIN_10_CDS_264) and BIN_10_CDS_1362 and (BIN_10_CDS_1295 or BIN_10_CDS_194) and BIN_10_CDS_1371 and BIN_10_CDS_2194 and BIN_10_CDS_2191 and BIN_10_CDS_1747 and BIN_10_CDS_1292 and BIN_10_CDS_2062 and BIN_10_CDS_1321 and BIN_10_CDS_1365 and BIN_10_CDS_2046 and unknown genes and BIN_10_CDS_1206 and unknown gene and BIN_10_CDS_1794 and BIN_10_CDS_1769 and BIN_10_CDS_1318 and unknown gene and BIN_10_CDS_1544 and unknown genes and BIN_10_CDS_1680 and BIN_10_CDS_1724 and BIN_10_CDS_1792 and BIN_10_CDS_1288

42. anteisoheptadecanoyl-lipoteichoic acid synthesis (n=24), linked, glucose substituted, EC 2.4.1.52
   24 UDP-glucose + Anteisoheptadecanoyllipoteichoic acid (n=24), linked, unsubstituted <-> Anteisoheptadecanoyllipoteichoic acid (n=24), linked, glucose substituted + 24 UDP  (cytosol_0)
   Genes: BIN_10_CDS_1159

43. anteisoheptadecanoyl-lipoteichoic acid synthesis (n=24), linked, N-acetylglucosamine substituted, EC 2.7.8.-
   24 UDP-N-acetylglucosamine + Anteisoheptadecanoyllipoteichoic acid (n=24), linked, unsubstituted <-> 24 UDP + Anteisoheptadecanoyllipoteichoic acid (n=24), linked, N-acetyl-D-glucosamine  (cytosol_0)
   Genes: BIN_10_CDS_2051

44. DNA replication
   -> DNA replication  (cytosol_0)
   Genes: unknown gene and BIN_10_CDS_1333 and (BIN_10_CDS_1188 or BIN_10_CDS_82) and unknown genes and BIN_10_CDS_1205 and (BIN_10_CDS_1840 or BIN_10_CDS_1258) and BIN_10_CDS_1729 and BIN_10_CDS_1767 and BIN_10_CDS_1485 and unknown genes and BIN_10_CDS_1486 and BIN_10_CDS_1552 and BIN_10_CDS_1217 and BIN_10_CDS_1189 and unknown gene and BIN_10_CDS_1598 and unknown gene and BIN_10_CDS_2166 and unknown gene and BIN_10_CDS_1266 and BIN_10_CDS_445

45. 5-methyl-3-oxo-hexanoyl-ACP:NADP+ oxidoreductase, EC 1.1.1.0
   5-methyl-3-oxo-hexanoyl-ACP + H+ + NADPH <-> NADP + 5-methyl-3-hydroxy-hexanoyl-ACP  (cytosol_0)
   Genes: BIN_10_CDS_1707

46. 1-octadec-7-enoyl-sn-glycerol 3-phosphate O-acyltransferase (n-C18:1), EC 2.3.1.51
   1-octadec-11-enoyl-sn-glycerol 3-phosphate + Octadecenoyl-ACP -> ACP + 1,2-dioctadec-11-enoyl-sn-glycerol 3-phosphate  (cytosol_0)
   Genes: BIN_10_CDS_2111 or BIN_10_CDS_1167 or BIN_10_CDS_1742

47. CDP-diacylglycerol synthetase (n-C18:1), EC 2.7.7.41
   1,2-dioctadec-11-enoyl-sn-glycerol 3-phosphate + CTP <-> CDP-1,2-dioctadec-11-enoylglycerol + PPi  (cytosol_0)
   Genes: BIN_10_CDS_1914

48. Phosphatidylglycerol synthase (n-C18:1), EC 2.7.8.5
   CDP-1,2-dioctadec-11-enoylglycerol + Glycerol-3-phosphate <-> Phosphatidylglycerophosphate dioctadec-11-enoyl + CMP  (cytosol_0)
   Genes: BIN_10_CDS_1481 or BIN_10_CDS_1403 or BIN_10_CDS_2211

49. myristoyl-1-acylglycerol-3-phosphate O-acyltransferase, EC 2.3.1.51
   1-tetradecanoyl-sn-glycerol 3-phosphate + Myristoyl-CoA -> 1,2-ditetradecanoyl-sn-glycerol 3-phosphate + CoA  (cytosol_0)
   Genes: BIN_10_CDS_2111 or BIN_10_CDS_1167 or BIN_10_CDS_1742

50. CDP-diacylglycerol synthetase (n-C14:0), EC 2.7.7.41
   1,2-ditetradecanoyl-sn-glycerol 3-phosphate + CTP <-> CDP-1,2-ditetradecanoylglycerol + PPi  (cytosol_0)
   Genes: BIN_10_CDS_1914

51. Phosphatidylglycerol synthase (n-C14:0), EC 2.7.8.5
   CDP-1,2-ditetradecanoylglycerol + Glycerol-3-phosphate <-> Phosphatidylglycerophosphate ditetradecanoyl + CMP  (cytosol_0)
   Genes: BIN_10_CDS_1481 or BIN_10_CDS_1403 or BIN_10_CDS_2211

52. anteisopentadecanoyl-lipoteichoic acid synthesis (n=24), linked, glucose substituted, EC 2.4.1.52
   Anteisopentadecanoyllipoteichoic acid (n=24), linked, unsubstituted + 24 UDP-glucose <-> 24 UDP + Anteisopentadecanoyllipoteichoic acid (n=24), linked, glucose substituted  (cytosol_0)
   Genes: BIN_10_CDS_1159

53. succinate dehyrdogenase
   Ubiquinone-8 + FADH2 -> FAD + Ubiquinol-8  (cytosol_0)
   Genes: (BIN_10_CDS_1643 or BIN_10_CDS_1642) and BIN_10_CDS_1641

54. 1-tetradecanoyl-sn-glycerol 3-phosphate O-acyltransferase (n-C12:0), EC 2.3.1.51
   1-dodecanoyl-sn-glycerol 3-phosphate + Dodecanoyl-ACP -> 1,2-didodecanoyl-sn-glycerol 3-phosphate + ACP  (cytosol_0)
   Genes: BIN_10_CDS_2111 or BIN_10_CDS_1167 or BIN_10_CDS_1742

55. CDP-diacylglycerol synthetase (n-C12:0), EC 2.7.7.41
   1,2-didodecanoyl-sn-glycerol 3-phosphate + CTP <-> PPi + CDP-1,2-didodecanoylglycerol  (cytosol_0)
   Genes: BIN_10_CDS_1914

56. Phosphatidylglycerol synthase (n-C12:0), EC 2.7.8.5
   Glycerol-3-phosphate + CDP-1,2-didodecanoylglycerol <-> Phosphatidylglycerophosphate didodecanoyl + CMP  (cytosol_0)
   Genes: BIN_10_CDS_1481 or BIN_10_CDS_1403 or BIN_10_CDS_2211

57. Glycerophosphodiester phosphodiesterase (Glycerophosphoglycerol), EC 3.1.4.46
   H2O + Glycerophosphoglycerol -> Glycerol-3-phosphate + Glycerol  (cytosol_0)
   Genes: BIN_10_CDS_1691

58. isoheptadecanoyl-CDPdiacylglycerol:sn-glycerol-3-phosphate 3-phosphatidyltransferase, EC 2.7.8.5
   CDP-1,2-diisoheptadecanoylglycerol + Glycerol-3-phosphate <-> Diisoheptadecanoylphosphatidylglycerophosphate + CMP  (cytosol_0)
   Genes: BIN_10_CDS_1481 or BIN_10_CDS_1403 or BIN_10_CDS_2211

59. Phosphatidylglycerol synthase (n-C16:0), EC 2.7.8.5
   Glycerol-3-phosphate + CDP-1,2-dihexadecanoylglycerol <-> Phosphatidylglycerophosphate dihexadecanoyl + CMP  (cytosol_0)
   Genes: BIN_10_CDS_1481 or BIN_10_CDS_1403 or BIN_10_CDS_2211

60. anteisopentadecanoyl-CDPdiacylglycerol:sn-glycerol-3-phosphate 3-phosphatidyltransferase, EC 2.7.8.5
   Glycerol-3-phosphate + CDP-1,2-dianteisopentadecanoylglycerol <-> Dianteisopentadecanoylphosphatidylglycerophosphate + CMP  (cytosol_0)
   Genes: BIN_10_CDS_1481 or BIN_10_CDS_1403 or BIN_10_CDS_2211

61. Phosphatidylglycerol synthase (n-C14:1), EC 2.7.8.5
   Glycerol-3-phosphate + CDP-1,2-ditetradec-7-enoylglycerol <-> Phosphatidylglycerophosphate ditetradec-7-enoyl + CMP  (cytosol_0)
   Genes: BIN_10_CDS_1481 or BIN_10_CDS_1403 or BIN_10_CDS_2211

62. Phosphatidylglycerol synthase (n-C18:0), EC 2.7.8.5
   CDP-1,2-dioctadecanoylglycerol + Glycerol-3-phosphate <-> Phosphatidylglycerophosphate dioctadecanoyl + CMP  (cytosol_0)
   Genes: BIN_10_CDS_1481 or BIN_10_CDS_1403 or BIN_10_CDS_2211

63. isohexadecanoyl-CDPdiacylglycerol:sn-glycerol-3-phosphate 3-phosphatidyltransferase, EC 2.7.8.5
   CDP-1,2-diisohexadecanoylglycerol + Glycerol-3-phosphate <-> Diisohexadecanoylphosphatidylglycerophosphate + CMP  (cytosol_0)
   Genes: BIN_10_CDS_1481 or BIN_10_CDS_1403 or BIN_10_CDS_2211

64. isotetradecanoyl-CDPdiacylglycerol:sn-glycerol-3-phosphate 3-phosphatidyltransferase, EC 2.7.8.5
   Glycerol-3-phosphate + CDP-1,2-diisotetradecanoylglycerol <-> Diisotetradecanoylphosphatidylglycerophosphate + CMP  (cytosol_0)
   Genes: BIN_10_CDS_1481 or BIN_10_CDS_1403 or BIN_10_CDS_2211

65. Phosphatidylglycerol synthase (n-C16:1), EC 2.7.8.5
   Glycerol-3-phosphate + CDP-1,2-dihexadec-9-enoylglycerol <-> Phosphatidylglycerophosphate dihexadec-9-enoyl + CMP  (cytosol_0)
   Genes: BIN_10_CDS_1481 or BIN_10_CDS_1403 or BIN_10_CDS_2211

66. anteisoheptadecanoyl-CDPdiacylglycerol:sn-glycerol-3-phosphate 3-phosphatidyltransferase, EC 2.7.8.5
   CDP-1,2-dianteisoheptadecanoylglycerol + Glycerol-3-phosphate <-> Dianteisoheptadecanoylphosphatidylglycerophosphate + CMP  (cytosol_0)
   Genes: BIN_10_CDS_1481 or BIN_10_CDS_1403 or BIN_10_CDS_2211

67. 11-methyl-3-oxo-dodecanoyl-ACP:NADP+ oxidoreductase, EC 1.1.1.0
   H+ + 11-methyl-3-oxo-dodecanoyl-ACP + NADPH <-> 11-methyl-3-hydroxy-dodecanoyl-ACP + NADP  (cytosol_0)
   Genes: BIN_10_CDS_1707

68. 2-Acetolactate methylmutase, EC 5.4.99.3
   ALCTT <-> 2-Oxo-3-hydroxyisovalerate  (cytosol_0)
   Genes: BIN_10_CDS_1965

69. PPTT, EC 2.5.1.33
   pendp + Isopentenyldiphosphate -> all-trans-Hexaprenyl diphosphate + PPi  (cytosol_0)
   Genes: BIN_10_CDS_1386

70. trans-hexaprenyltranstransferase, EC 2.5.1.30
   all-trans-Hexaprenyl diphosphate + Isopentenyldiphosphate -> all-trans-Heptaprenyl diphosphate + PPi  (cytosol_0)
   Genes: BIN_10_CDS_1386

71. rxn12008, EC 2.5.1.-
   Isopentenyldiphosphate + all-trans-Heptaprenyl diphosphate -> Farnesylfarnesylgeraniol + PPi  (cytosol_0)
   Genes: BIN_10_CDS_1386

72. (E)-octaprenyl-diphosphate:isopentenyl-diphosphate, EC 2.5.1.11
   Isopentenyldiphosphate + Farnesylfarnesylgeraniol -> PPi + Solanesyl diphosphate  (cytosol_0)
   Genes: BIN_10_CDS_1386

73. 3-Hydroxyoctodecanoyl-ACP:NADP+ oxidoreductase, EC 1.1.1.0
   H+ + 3-Oxooctodecanoyl-ACP + NADPH <-> NADP + 3-Hydroxyoctodecanoyl-ACP  (cytosol_0)
   Genes: BIN_10_CDS_1707

74. 8-methyl-3-oxo-decanoyl-ACP:NADP+ oxidoreductase, EC 1.1.1.0
   H+ + 8-methyl-3-oxo-decanoyl-ACP + NADPH <-> NADP + 8-methyl-3-hydroxy-decanoyl-ACP  (cytosol_0)
   Genes: BIN_10_CDS_1707

75. palmitoyl-1-acylglycerol-3-phosphate O-acyltransferase, EC 2.3.1.51
   Palmitoyl-CoA + 1-hexadecanoyl-sn-glycerol 3-phosphate -> 1,2-dihexadecanoyl-sn-glycerol 3-phosphate + CoA  (cytosol_0)
   Genes: BIN_10_CDS_2111 or BIN_10_CDS_1167 or BIN_10_CDS_1742

76. CDP-diacylglycerol synthetase (n-C16:0), EC 2.7.7.41
   1,2-dihexadecanoyl-sn-glycerol 3-phosphate + CTP <-> PPi + CDP-1,2-dihexadecanoylglycerol  (cytosol_0)
   Genes: BIN_10_CDS_1914

77. isohexadecanoyl-lipoteichoic acid synthesis (n=24), linked, N-acetylglucosamine substituted, EC 2.7.8.-
   Isohexadecanoyllipoteichoic acid (n=24), linked, unsubstituted + 24 UDP-N-acetylglucosamine <-> 24 UDP + Isohexadecanoyllipoteichoic acid (n=24), linked, N-acetyl-D-glucosamine  (cytosol_0)
   Genes: BIN_10_CDS_2051

78. 8-methyl-3-oxo-nonanoyl-ACP:NADP+ oxidoreductase, EC 1.1.1.0
   8-methyl-3-oxo-nonanoyl-ACP + H+ + NADPH <-> 8-methyl-3-hydroxy-nonanoyl-ACP + NADP  (cytosol_0)
   Genes: BIN_10_CDS_1707

79. stearoyl-lipoteichoic acid synthesis (n=24), linked, N-acetylglucosamine substituted, EC 2.7.8.-
   Stearoyllipoteichoic acid (n=24), linked, unsubstituted + 24 UDP-N-acetylglucosamine <-> 24 UDP + Stearoyllipoteichoic acid (n=24), linked, N-acetyl-D-glucosamine  (cytosol_0)
   Genes: BIN_10_CDS_2051

80. FACOAL160(ISO), EC 6.2.1.3
   H+ + ATP + fa6 + CoA -> AMP + PPi + fa6coa  (cytosol_0)
   Genes: BIN_10_CDS_1163 or BIN_10_CDS_1162

81. isohexadecanoyl-1-acylglycerol-3-phosphate O-acyltransferase, EC 2.3.1.51
   1-isohexadecanoyl-sn-glycerol 3-phosphate + fa6coa -> 1,2-diisohexadecanoyl-sn-glycerol 3-phosphate + CoA  (cytosol_0)
   Genes: BIN_10_CDS_2111 or BIN_10_CDS_1167 or BIN_10_CDS_1742

82. isohexadecanoyl-phosphatidate cytidylyltransferase, EC 2.7.7.41
   1,2-diisohexadecanoyl-sn-glycerol 3-phosphate + CTP <-> CDP-1,2-diisohexadecanoylglycerol + PPi  (cytosol_0)
   Genes: BIN_10_CDS_1914

83. 9-methyl-3-oxo-decanoyl-ACP:NADP+ oxidoreductase, EC 1.1.1.0
   9-methyl-3-oxo-decanoyl-ACP + H+ + NADPH <-> NADP + 9-methyl-3-hydroxy-decanoyl-ACP  (cytosol_0)
   Genes: BIN_10_CDS_1707

84. palmitoyl-lipoteichoic acid synthesis (n=24), linked, glucose substituted, EC 2.4.1.52
   Palmitoyllipoteichoic acid (n=24), linked, unsubstituted + 24 UDP-glucose <-> 24 UDP + Palmitoyllipoteichoic acid (n=24), linked, glucose substituted  (cytosol_0)
   Genes: BIN_10_CDS_1159

85. Dihydrolipoamide:NAD+ oxidoreductase, EC 1.8.1.4
   Dihydrolipoamide + NAD <-> Lipoamide + H+ + NADH  (cytosol_0)
   Genes: BIN_10_CDS_2118

86. isohexadecanoyl-lipoteichoic acid synthesis (n=24), linked, glucose substituted, EC 2.4.1.52
   Isohexadecanoyllipoteichoic acid (n=24), linked, unsubstituted + 24 UDP-glucose <-> 24 UDP + Isohexadecanoyllipoteichoic acid (n=24), linked, glucose substituted  (cytosol_0)
   Genes: BIN_10_CDS_1159

87. isotetradecanoyl-lipoteichoic acid synthesis (n=24), linked, glucose substituted, EC 2.4.1.52
   Isotetradecanoyllipoteichoic acid (n=24), linked, unsubstituted + 24 UDP-glucose <-> Isotetradecanoyllipoteichoic acid (n=24), linked, glucose substituted + 24 UDP  (cytosol_0)
   Genes: BIN_10_CDS_1159

88. Sulfate adenyltransferase, EC 2.7.7.4
   ATP + Sulfate + H2O + GTP <-> APS + Phosphate + PPi + GDP  (cytosol_0)
   Genes: unknown gene and BIN_10_CDS_1109

89. RNA transcription
   -> RNA transcription  (cytosol_0)
   Genes: unknown genes and BIN_10_CDS_546 and unknown gene and BIN_10_CDS_1793 and unknown genes and BIN_10_CDS_1721 and BIN_10_CDS_1313 and unknown gene and BIN_10_CDS_1731 and (BIN_10_CDS_1315 or BIN_10_CDS_1314) and BIN_10_CDS_2042

90. 1-hexadecanoyl-sn-glycerol 3-phosphate O-acyltransferase (n-C16:0), EC 2.3.1.51
   1-hexadecanoyl-sn-glycerol 3-phosphate + Palmitoyl-ACP -> ACP + 1,2-dihexadecanoyl-sn-glycerol 3-phosphate  (cytosol_0)
   Genes: BIN_10_CDS_2111 or BIN_10_CDS_1167 or BIN_10_CDS_1742

91. FACOAL170(ISO), EC 6.2.1.3
   H+ + ATP + CoA + fa11 -> AMP + fa11coa + PPi  (cytosol_0)
   Genes: BIN_10_CDS_1163 or BIN_10_CDS_1162

92. isoheptadecanoyl-1-acylglycerol-3-phosphate O-acyltransferase, EC 2.3.1.51
   fa11coa + 1-isoheptadecanoyl-sn-glycerol 3-phosphate -> 1,2-diisoheptadecanoyl-sn-glycerol 3-phosphate + CoA  (cytosol_0)
   Genes: BIN_10_CDS_2111 or BIN_10_CDS_1167 or BIN_10_CDS_1742

93. isoheptadecanoyl-phosphatidate cytidylyltransferase, EC 2.7.7.41
   1,2-diisoheptadecanoyl-sn-glycerol 3-phosphate + CTP <-> CDP-1,2-diisoheptadecanoylglycerol + PPi  (cytosol_0)
   Genes: BIN_10_CDS_1914

94. citrate hydro-lyase, EC 4.2.1.3
   Citrate <-> Isocitrate  (cytosol_0)
   Genes: unknown genes and BIN_10_CDS_2086

95. L-Lactate dehydrogenase (ubiquinone), EC 1.1.2.3
   Ubiquinone-8 + L-Lactate -> Ubiquinol-8 + Pyruvate  (cytosol_0)
   Genes: BIN_10_CDS_1394

96. 2-Acetolactate pyruvate-lyase (carboxylating), EC 2.2.1.6
   ALCTT + TPP <-> 2-Hydroxyethyl-ThPP + Pyruvate  (cytosol_0)
   Genes: BIN_10_CDS_1967 and BIN_10_CDS_1966

97. (S)-2-Aceto-2-hydroxybutanoate pyruvate-lyase (carboxylating), EC 2.2.1.6
   2-Hydroxyethyl-ThPP + 2-Oxobutyrate <-> 2-Aceto-2-hydroxybutanoate + TPP  (cytosol_0)
   Genes: BIN_10_CDS_1967 and BIN_10_CDS_1966

98. 12-methyl-3-oxo-tridecanoyl-ACP:NADP+ oxidoreductase, EC 1.1.1.0
   12-methyl-3-oxo-tridecanoyl-ACP + H+ + NADPH <-> NADP + 12-methyl-3-hydroxy-tridecanoyl-ACP  (cytosol_0)
   Genes: BIN_10_CDS_1707

99. 6-methyl-3-oxo-octanoyl-ACP:NADP+ oxidoreductase, EC 1.1.1.0
   H+ + 6-methyl-3-oxo-octanoyl-ACP + NADPH <-> 6-methyl-3-hydroxy-octanoyl-ACP + NADP  (cytosol_0)
   Genes: BIN_10_CDS_1707

100. 14-methyl-3-oxo-pentadecanoyl-ACP:NADP+ oxidoreductase, EC 1.1.1.0
   H+ + 14-methyl-3-oxo-pentadecanoyl-ACP + NADPH <-> NADP + 14-methyl-3-hydroxy-pentadecanoyl-ACP  (cytosol_0)
   Genes: BIN_10_CDS_1707

101. myristoyl-lipoteichoic acid synthesis (n=24), linked, glucose substituted, EC 2.4.1.52
   Myristoyllipoteichoic acid (n=24), linked, unsubstituted + 24 UDP-glucose <-> Myristoyllipoteichoic acid (n=24), linked, glucose substituted + 24 UDP  (cytosol_0)
   Genes: BIN_10_CDS_1159

102. FACOAL140(ISO), EC 6.2.1.3
   H+ + ATP + fa1 + CoA -> AMP + PPi + fa1coa  (cytosol_0)
   Genes: BIN_10_CDS_1163 or BIN_10_CDS_1162

103. isotetradecanoyl-1-acylglycerol-3-phosphate O-acyltransferase, EC 2.3.1.51
   1-isotetradecanoyl-sn-glycerol 3-phosphate + fa1coa -> CoA + 1,2-diisotetradecanoyl-sn-glycerol 3-phosphate  (cytosol_0)
   Genes: BIN_10_CDS_2111 or BIN_10_CDS_1167 or BIN_10_CDS_1742

104. isotetradecanoyl-phosphatidate cytidylyltransferase, EC 2.7.7.41
   1,2-diisotetradecanoyl-sn-glycerol 3-phosphate + CTP <-> CDP-1,2-diisotetradecanoylglycerol + PPi  (cytosol_0)
   Genes: BIN_10_CDS_1914

105. 4-methyl-3-oxo-pentanoyl-ACP:NADP+ oxidoreductase, EC 1.1.1.0
   H+ + 4-methyl-3-oxo-pentanoyl-ACP + NADPH <-> NADP + 4-methyl-3-hydroxy-pentanoyl-ACP  (cytosol_0)
   Genes: BIN_10_CDS_1707

106. MECDPDH
   H+ + 2-C-methyl-D-erythritol2-4-cyclodiphosphate + NADH -> H2O + NAD + 1-Hydroxy-2-methyl-2-butenyl 4-diphosphate  (cytosol_0)
   Genes: BIN_10_CDS_2037 or BIN_10_CDS_2038

107. stearoyl-lipoteichoic acid synthesis (n=24), linked, glucose substituted, EC 2.4.1.52
   Stearoyllipoteichoic acid (n=24), linked, unsubstituted + 24 UDP-glucose <-> 24 UDP + Stearoyllipoteichoic acid (n=24), linked, glucose substituted  (cytosol_0)
   Genes: BIN_10_CDS_1159

108. guanylate kinase (GMP:dATP), EC 2.7.4.8
   GMP + dATP <-> dADP + GDP  (cytosol_0)
   Genes: BIN_10_CDS_2170

109. FACOAL150(anteiso), EC 6.2.1.3
   H+ + ATP + fa4 + CoA -> AMP + fa4coa + PPi  (cytosol_0)
   Genes: BIN_10_CDS_1163 or BIN_10_CDS_1162

110. anteisopentadecanoyl-1-acylglycerol-3-phosphate O-acyltransferase, EC 2.3.1.51
   fa4coa + 1-anteisopentadecanoyl-sn-glycerol 3-phosphate -> 1,2-dianteisopentadecanoyl-sn-glycerol 3-phosphate + CoA  (cytosol_0)
   Genes: BIN_10_CDS_2111 or BIN_10_CDS_1167 or BIN_10_CDS_1742

111. anteisopentadecanoyl-phosphatidate cytidylyltransferase, EC 2.7.7.41
   1,2-dianteisopentadecanoyl-sn-glycerol 3-phosphate + CTP <-> PPi + CDP-1,2-dianteisopentadecanoylglycerol  (cytosol_0)
   Genes: BIN_10_CDS_1914

112. palmitoyl-lipoteichoic acid synthesis (n=24), linked, N-acetylglucosamine substituted, EC 2.7.8.-
   Palmitoyllipoteichoic acid (n=24), linked, unsubstituted + 24 UDP-N-acetylglucosamine <-> 24 UDP + Palmitoyllipoteichoic acid (n=24), linked, N-acetyl-D-glucosamine  (cytosol_0)
   Genes: BIN_10_CDS_2051

113. 1-hexadec-7-enoyl-sn-glycerol 3-phosphate O-acyltransferase (n-C16:1), EC 2.3.1.51
   Hexadecenoyl-ACP + 1-hexadec-9-enoyl-sn-glycerol 3-phosphate -> ACP + 1,2-dihexadec-9-enoyl-sn-glycerol 3-phosphate  (cytosol_0)
   Genes: BIN_10_CDS_2111 or BIN_10_CDS_1167 or BIN_10_CDS_1742

114. CDP-diacylglycerol synthetase (n-C16:1), EC 2.7.7.41
   1,2-dihexadec-9-enoyl-sn-glycerol 3-phosphate + CTP <-> PPi + CDP-1,2-dihexadec-9-enoylglycerol  (cytosol_0)
   Genes: BIN_10_CDS_1914

115. adenylate kinase (Inorganic triphosphate), EC 2.7.4.3
   H+ + AMP + Triphosphate <-> PPi + ADP  (cytosol_0)
   Genes: BIN_10_CDS_1112

116. Ferredoxin:NADP+ oxidoreductase, EC 1.18.1.2
   H+ + NADP + Reducedferredoxin <-> Oxidizedferredoxin + NADPH  (cytosol_0)
   Genes: BIN_10_CDS_1703

117. isotetradecanoyl-lipoteichoic acid synthesis (n=24), linked, N-acetylglucosamine substituted, EC 2.7.8.-
   Isotetradecanoyllipoteichoic acid (n=24), linked, unsubstituted + 24 UDP-N-acetylglucosamine <-> 24 UDP + Isotetradecanoyllipoteichoic acid (n=24), linked, N-acetyl-D-glucosamine  (cytosol_0)
   Genes: BIN_10_CDS_2051

118. 1L-myo-Inositol-1-phosphate lyase (isomerizing), EC 5.5.1.4
   Inositol 1-phosphate <-> D-glucose-6-phosphate  (cytosol_0)
   Genes: BIN_10_CDS_2097

119. D-Glucose-6-phosphate ketol-isomerase, EC 5.3.1.9
   D-glucose-6-phosphate <-> D-fructose-6-phosphate  (cytosol_0)
   Genes: BIN_10_CDS_1521

120. FACOAL170(anteiso), EC 6.2.1.3
   H+ + ATP + fa12 + CoA -> fa12coa + AMP + PPi  (cytosol_0)
   Genes: BIN_10_CDS_1163 or BIN_10_CDS_1162

121. anteisoheptadecanoyl-1-acylglycerol-3-phosphate O-acyltransferase, EC 2.3.1.51
   1-anteisoheptadecanoyl-sn-glycerol 3-phosphate + fa12coa -> 1,2-dianteisoheptadecanoyl-sn-glycerol 3-phosphate + CoA  (cytosol_0)
   Genes: BIN_10_CDS_2111 or BIN_10_CDS_1167 or BIN_10_CDS_1742

122. anteisoheptadecanoyl-phosphatidate cytidylyltransferase, EC 2.7.7.41
   1,2-dianteisoheptadecanoyl-sn-glycerol 3-phosphate + CTP <-> CDP-1,2-dianteisoheptadecanoylglycerol + PPi  (cytosol_0)
   Genes: BIN_10_CDS_1914

123. 13-methyl-3-oxo-tetra-decanoyl-ACP:NADP+ oxidoreductase, EC 1.1.1.0
   13-methyl-3-oxo-tetra-decanoyl-ACP + H+ + NADPH <-> NADP + 13-methyl-3-hydroxy-tetra-decanoyl-ACP  (cytosol_0)
   Genes: BIN_10_CDS_1707

124. 1-octadecanoyl-sn-glycerol 3-phosphate O-acyltransferase (n-C18:0), EC 2.3.1.51
   Octadecanoyl-ACP + 1-octadecanoyl-sn-glycerol 3-phosphate -> ACP + 1,2-dioctadecanoyl-sn-glycerol 3-phosphate  (cytosol_0)
   Genes: BIN_10_CDS_2111 or BIN_10_CDS_1167 or BIN_10_CDS_1742

125. CDP-diacylglycerol synthetase (n-C18:0), EC 2.7.7.41
   1,2-dioctadecanoyl-sn-glycerol 3-phosphate + CTP <-> CDP-1,2-dioctadecanoylglycerol + PPi  (cytosol_0)
   Genes: BIN_10_CDS_1914

126. isoheptadecanoyl-lipoteichoic acid synthesis (n=24), linked, N-acetylglucosamine substituted, EC 2.7.8.-
   Isoheptadecanoyllipoteichoic acid (n=24), linked, unsubstituted + 24 UDP-N-acetylglucosamine <-> Isoheptadecanoyllipoteichoic acid (n=24), linked, N-acetyl-D-glucosamine + 24 UDP  (cytosol_0)
   Genes: BIN_10_CDS_2051

127. Undecaprenyl-diphospho-N-acetylmuramoyl-(N-acetylglucosamine)-, EC 6.3.1.2
   ATP + NH3 + Undecaprenyl-diphospho-N-acetylmuramoyl-(N-acetylglucosamine)-L-alanyl-D-glutamyl-L-lysyl-D-alanyl-D-alanine -> H+ + Phosphate + Undecaprenyl-diphospho-N-acetylmuramoyl-(N-acetylglucosamine)-L-alanyl-D-glutaminyl-L-lysyl-D-alanyl-D-alanine + ADP  (cytosol_0)
   Genes: BIN_10_CDS_1176 or BIN_10_CDS_2108

128. aldehyde dehydrogenase (aminoacetaldehyde, NAD)
   H2O + NAD + Aminoacetaldehyde -> 2 H+ + NADH + Glycine  (cytosol_0)
   Genes: BIN_10_CDS_1629 or BIN_10_CDS_1630 or BIN_10_CDS_1346

129. aminopeptidase
   gly-pro-L + H2O -> H+ + L-Proline + Glycine  (cytosol_0)
   Genes: (BIN_10_CDS_472 or BIN_10_CDS_473) or BIN_10_CDS_1113 or (BIN_10_CDS_1416 or BIN_10_CDS_2119)

130. aminopeptidase, EC 3.4.13.18
   H2O + Ala-Leu -> L-Leucine + L-Alanine  (cytosol_0)
   Genes: (BIN_10_CDS_472 or BIN_10_CDS_473) or BIN_10_CDS_1113 or (BIN_10_CDS_1416 or BIN_10_CDS_2119)

131. 4-methyl-3-oxo-hexanoyl-ACP:NADP+ oxidoreductase, EC 1.1.1.0
   4-methyl-3-oxo-hexanoyl-ACP + H+ + NADPH <-> NADP + 4-methyl-3-hydroxy-hexanoyl-ACP  (cytosol_0)
   Genes: BIN_10_CDS_1707

132. 1-tetradec-7-enoyl-sn-glycerol 3-phosphate O-acyltransferase (n-C14:1), EC 2.3.1.51
   Tetradecenoyl-ACP + 1-tetradec-7-enoyl-sn-glycerol 3-phosphate -> ACP + 1,2-ditetradec-7-enoyl-sn-glycerol 3-phosphate  (cytosol_0)
   Genes: BIN_10_CDS_2111 or BIN_10_CDS_1167 or BIN_10_CDS_1742

133. CDP-diacylglycerol synthetase (n-C14:1), EC 2.7.7.41
   1,2-ditetradec-7-enoyl-sn-glycerol 3-phosphate + CTP <-> PPi + CDP-1,2-ditetradec-7-enoylglycerol  (cytosol_0)
   Genes: BIN_10_CDS_1914

134. fatty-acid--CoA ligase (octadecenoate), EC 6.2.1.3
   octadecenoate + H+ + ATP + CoA -> AMP + Octadecenoyl-CoA + PPi  (cytosol_0)
   Genes: BIN_10_CDS_1163 or BIN_10_CDS_1162

135. anteisopentadecanoyl-lipoteichoic acid synthesis (n=24), linked, N-acetylglucosamine substituted, EC 2.7.8.-
   Anteisopentadecanoyllipoteichoic acid (n=24), linked, unsubstituted + 24 UDP-N-acetylglucosamine <-> 24 UDP + Anteisopentadecanoyllipoteichoic acid (n=24), linked, N-acetyl-D-glucosamine  (cytosol_0)
   Genes: BIN_10_CDS_2051

136. 6-methyl-3-oxo-heptanoyl-ACP:NADP+ oxidoreductase, EC 1.1.1.0
   6-methyl-3-oxo-heptanoyl-ACP + H+ + NADPH <-> NADP + 6-methyl-3-hydroxy-heptanoyl-ACP  (cytosol_0)
   Genes: BIN_10_CDS_1707

137. 15-methyl-3-oxo-hexa-decanoyl-ACP:NADP+ oxidoreductase, EC 1.1.1.0
   15-methyl-3-oxo-hexa-decanoyl-ACP + H+ + NADPH <-> NADP + 15-methyl-3-hydroxy-hexa-decanoyl-ACP  (cytosol_0)
   Genes: BIN_10_CDS_1707

138. 1-tetradecanoyl-sn-glycerol 3-phosphate O-acyltransferase (n-C14:0), EC 2.3.1.51
   1-tetradecanoyl-sn-glycerol 3-phosphate + Myristoyl-ACP -> 1,2-ditetradecanoyl-sn-glycerol 3-phosphate + ACP  (cytosol_0)
   Genes: BIN_10_CDS_2111 or BIN_10_CDS_1167 or BIN_10_CDS_1742

139. fatty-acid--CoA ligase (hexadecenoate), peroxisomal, EC 6.2.1.3
   H+ + ATP + hexadecenoate + CoA -> Hexadecenoyl-CoA + AMP + PPi  (cytosol_0)
   Genes: BIN_10_CDS_1163 or BIN_10_CDS_1162

140. isoheptadecanoyl-lipoteichoic acid synthesis (n=24), linked, glucose substituted, EC 2.4.1.52
   Isoheptadecanoyllipoteichoic acid (n=24), linked, unsubstituted + 24 UDP-glucose <-> 24 UDP + Isoheptadecanoyllipoteichoic acid (n=24), linked, glucose substituted  (cytosol_0)
   Genes: BIN_10_CDS_1159

141. 7-methyl-3-oxo-octanoyl-ACP:NADP+ oxidoreductase, EC 1.1.1.0
   H+ + 7-methyl-3-oxo-octanoyl-ACP + NADPH <-> NADP + 7-methyl-3-hydroxy-octanoyl-ACP  (cytosol_0)
   Genes: BIN_10_CDS_1707

142. stearoyl-1-acylglycerol-3-phosphate O-acyltransferase, EC 2.3.1.51
   1-octadecanoyl-sn-glycerol 3-phosphate + strcoa -> 1,2-dioctadecanoyl-sn-glycerol 3-phosphate + CoA  (cytosol_0)
   Genes: BIN_10_CDS_2111 or BIN_10_CDS_1167 or BIN_10_CDS_1742

143. 14-methyl-3-oxo-hexa-decanoyl-ACP:NADP+ oxidoreductase, EC 1.1.1.0
   H+ + 14-methyl-3-oxo-hexa-decanoyl-ACP + NADPH <-> 14-methyl-3-hydroxy-hexa-decanoyl-ACP + NADP  (cytosol_0)
   Genes: BIN_10_CDS_1707

144. isopentadecanoyl-lipoteichoic acid synthesis (n=24), linked, N-acetylglucosamine substituted, EC 2.7.8.-
   Isopentadecanoyllipoteichoic acid (n=24), linked, unsubstituted + 24 UDP-N-acetylglucosamine <-> Isopentadecanoyllipoteichoic acid (n=24), linked, N-acetyl-D-glucosamine + 24 UDP  (cytosol_0)
   Genes: BIN_10_CDS_2051

145. Ferrocytochrome-c:oxygen oxidoreductase, EC 1.9.3.1
   4 H+ + 4 Cytochrome c2+ + O2 <-> 2 H2O + 4 Cytochrome c3+  (cytosol_0)
   Genes: BIN_10_CDS_2130 or BIN_10_CDS_2131 or BIN_10_CDS_2137

146. (S)-2-methylbutanoyl-CoA:oxygen 2,3-oxidoreductase, EC 1.3.99.2
   2 2-Methylbutyryl-CoA + O2 -> 2 H2O + 2 Tiglyl-CoA  (cytosol_0)
   Genes: BIN_10_CDS_1676

147. rxn04132
   H2O + 5-Hydroxyisourate -> CO2 + (R)-Allantoin  (cytosol_0)
   Genes: unknown gene

148. rxn04133
   H2O + 5-Hydroxyisourate -> Allantoin + CO2  (cytosol_0)
   Genes: unknown gene

149. EX H
   H+ <-> H_b  (extracellular_0)

150. fumarate reductase, EC 1.3.99.1
   Fumarate + Menaquinol 8 <-> Succinate + Menaquinone 8  (cytosol_0)
   Genes: ((BIN_10_CDS_1643 or BIN_10_CDS_1642) and BIN_10_CDS_1641) or BIN_10_CDS_1641

151. fumarate reductase, EC 1.3.99.1
   Fumarate + 2-Demethylmenaquinol 8 <-> Succinate + 2-Demethylmenaquinone 8  (cytosol_0)
   Genes: ((BIN_10_CDS_1643 or BIN_10_CDS_1642) and BIN_10_CDS_1641) or BIN_10_CDS_1641

152. NADH dehydrogenase (demethylmenaquinone-8 & 0 protons), EC 1.6.5.3
   H+ + NADH + 2-Demethylmenaquinone 8 -> NAD + 2-Demethylmenaquinol 8  (cytosol_0)
   Genes: BIN_10_CDS_1960

153. NADH dehydrogenase (menaquinone-8 & 0 protons), EC 1.6.5.3
   H+ + NADH + Menaquinone 8 -> NAD + Menaquinol 8  (cytosol_0)
   Genes: BIN_10_CDS_1960

154. L-Lactate dehydrogenase (menaquinone), EC 1.1.2.3
   L-Lactate + Menaquinone 8 -> Pyruvate + Menaquinol 8  (cytosol_0)
   Genes: BIN_10_CDS_1394

155. dihydroorotic acid (menaquinone-8), EC 1.3.3.1
   S-Dihydroorotate + Menaquinone 8 -> Orotate + Menaquinol 8  (cytosol_0)
   Genes: BIN_10_CDS_2174 and BIN_10_CDS_2173

156. cysteine synthase (Thiosulfate), EC 2.5.1.47
   H2S2O3 + trdrd + O-Acetyl-L-serine -> trdox + L-Cysteine + Sulfite + Acetate  (cytosol_0)
   Genes: BIN_10_CDS_1174 or BIN_10_CDS_68

157. peptide-methionine:thioredoxin-disulfide S-oxidoreductase, EC 1.8.4.12
   trdox + H2O + Peptide-L-methionine <-> Peptide-L-methionine (R)-S-oxide + trdrd  (cytosol_0)
   Genes: BIN_10_CDS_1859

Genes: BIN_10_CDS_1386, BIN_10_CDS_2111, BIN_10_CDS_1167, BIN_10_CDS_1742, BIN_10_CDS_1113, BIN_10_CDS_1416, BIN_10_CDS_2119, BIN_10_CDS_472, BIN_10_CDS_473, BIN_10_CDS_1504, BIN_10_CDS_1643, BIN_10_CDS_1642, BIN_10_CDS_1641, BIN_10_CDS_1159, BIN_10_CDS_1676, BIN_10_CDS_1629, BIN_10_CDS_1630, BIN_10_CDS_1346, BIN_10_CDS_1707, BIN_10_CDS_1914, BIN_10_CDS_1481, BIN_10_CDS_1403, BIN_10_CDS_2211, BIN_10_CDS_1764, BIN_10_CDS_2008, BIN_10_CDS_1521, BIN_10_CDS_1492, BIN_10_CDS_1264, BIN_10_CDS_2129, BIN_10_CDS_1174, BIN_10_CDS_68, BIN_10_CDS_2051, BIN_10_CDS_1163, BIN_10_CDS_1162, BIN_10_CDS_1176, BIN_10_CDS_2108, BIN_10_CDS_1876, BIN_10_CDS_1369, BIN_10_CDS_1370, BIN_10_CDS_1364, BIN_10_CDS_1363, BIN_10_CDS_1768, BIN_10_CDS_1299, BIN_10_CDS_1298, BIN_10_CDS_1431, BIN_10_CDS_1366, BIN_10_CDS_1328, BIN_10_CDS_2214, BIN_10_CDS_1771, BIN_10_CDS_1602, BIN_10_CDS_1287, BIN_10_CDS_1438, BIN_10_CDS_1813, BIN_10_CDS_1918, BIN_10_CDS_1795, BIN_10_CDS_1603, BIN_10_CDS_1293, BIN_10_CDS_1270, BIN_10_CDS_1372, BIN_10_CDS_2164, BIN_10_CDS_2193, BIN_10_CDS_1790, BIN_10_CDS_1789, BIN_10_CDS_1319, BIN_10_CDS_1737, BIN_10_CDS_1606, BIN_10_CDS_1605, BIN_10_CDS_1614, BIN_10_CDS_1796, BIN_10_CDS_1766, BIN_10_CDS_1361, BIN_10_CDS_1254, BIN_10_CDS_1439, BIN_10_CDS_1669, BIN_10_CDS_1368, BIN_10_CDS_264, BIN_10_CDS_1362, BIN_10_CDS_1295, BIN_10_CDS_194, BIN_10_CDS_1371, BIN_10_CDS_2194, BIN_10_CDS_2191, BIN_10_CDS_1747, BIN_10_CDS_1292, BIN_10_CDS_2062, BIN_10_CDS_1321, BIN_10_CDS_1365, BIN_10_CDS_2046, BIN_10_CDS_1206, BIN_10_CDS_1794, BIN_10_CDS_1769, BIN_10_CDS_1318, BIN_10_CDS_1544, BIN_10_CDS_1680, BIN_10_CDS_1724, BIN_10_CDS_1792, BIN_10_CDS_1288, BIN_10_CDS_1333, BIN_10_CDS_1188, BIN_10_CDS_82, BIN_10_CDS_1205, BIN_10_CDS_1840, BIN_10_CDS_1258, BIN_10_CDS_1729, BIN_10_CDS_1767, BIN_10_CDS_1485, BIN_10_CDS_1486, BIN_10_CDS_1552, BIN_10_CDS_1217, BIN_10_CDS_1189, BIN_10_CDS_1598, BIN_10_CDS_2166, BIN_10_CDS_1266, BIN_10_CDS_445, BIN_10_CDS_1691, BIN_10_CDS_1965, BIN_10_CDS_2118, BIN_10_CDS_1967, BIN_10_CDS_1966, BIN_10_CDS_1109, BIN_10_CDS_546, BIN_10_CDS_1793, BIN_10_CDS_1721, BIN_10_CDS_1313, BIN_10_CDS_1731, BIN_10_CDS_1315, BIN_10_CDS_1314, BIN_10_CDS_2042, BIN_10_CDS_2086, BIN_10_CDS_1960, BIN_10_CDS_1394, BIN_10_CDS_1708, BIN_10_CDS_1710, BIN_10_CDS_2037, BIN_10_CDS_2038, BIN_10_CDS_2170, BIN_10_CDS_1112, BIN_10_CDS_1703, BIN_10_CDS_2097, BIN_10_CDS_1996, BIN_10_CDS_1686, BIN_10_CDS_2130, BIN_10_CDS_2131, BIN_10_CDS_2137, BIN_10_CDS_1859, BIN_10_CDS_2174, BIN_10_CDS_2173, BIN_10_CDS_2061